octane oxidation in Diaphorobacter nitroreducens
Subsystem of Diaphorobacter-nitroreducens (paromita98/RECONSTRUCTION-OF-GENOME-SCALE-METABOLIC-MODEL), a genome-scale metabolic model of Diaphorobacter nitroreducens. It holds 57 reactions and 12 genes.

1. 2,5-dioxopentanoate:NADP+ 5-oxidoreductase, EC 1.2.1.26
   H2O + NADP + 2,5-Dioxopentanoate <=> 2 H+ + 2-Oxoglutarate + NADPH  (cytosol)
   Genes: NZ_CP016278_1_1146172_1147626 or NZ_CP016278_1_1242320_1243795 or NZ_CP016278_1_2094797_2096215 or NZ_CP016278_1_2209637_2208204 or NZ_CP016278_1_225541_226953 or NZ_CP016278_1_470305_468872 or NZ_CP016278_1_747386_745956
   KEGG R00264; MetaNetX MNXR106443

2. Acetaldehyde:NAD+ oxidoreductase, EC 1.2.1.5
   H2O + NAD + Acetaldehyde => 2 H+ + NADH + Acetate  (cytosol)
   Genes: NZ_CP016278_1_1146172_1147626 or NZ_CP016278_1_1242269_1243768 or NZ_CP016278_1_2094797_2096215 or NZ_CP016278_1_2209637_2208204 or NZ_CP016278_1_225541_226953 or NZ_CP016278_1_747386_745956
   KEGG R00710; MetaNetX MNXR95749

3. 3-aminopropanal:NAD+ oxidoreductase, EC 1.2.1.5
   2 H+ + NADH + beta-Alanine <=> H2O + NAD + 3-Aminopropanal  (cytosol)
   Genes: NZ_CP016278_1_1146172_1147626 or NZ_CP016278_1_1242269_1243768 or NZ_CP016278_1_2094797_2096215 or NZ_CP016278_1_2209637_2208204 or NZ_CP016278_1_225541_226953 or NZ_CP016278_1_747398_745956
   KEGG R00904; MetaNetX MNXR95748

4. Butanoate:CoA ligase (AMP-forming), EC 6.2.1.3
   ATP + CoA + Butyrate => PPi + H+ + AMP + Butyryl-CoA  (cytosol)
   Genes: NZ_CP016278_1_2692444_2694141 or NZ_CP016278_1_3506630_3508318
   KEGG R01176; MetaNetX MNXR106852

5. Palmitate:CoA ligase (AMP-forming), EC 6.2.1.3
   ATP + CoA + Palmitate => PPi + H+ + AMP + Palmitoyl-CoA  (cytosol)
   Genes: NZ_CP016278_1_2692444_2694141 or NZ_CP016278_1_3506630_3508318
   KEGG R01280; MetaNetX MNXR99153

6. D-Glyceraldehyde:NAD+ oxidoreductase, EC 1.2.1.3, 1.1.1.70
   H2O + NAD + D-Glyceraldehyde => 2 H+ + NADH + Glycerate  (cytosol)
   Genes: NZ_CP016278_1_1146172_1147626 or NZ_CP016278_1_1242320_1243795 or NZ_CP016278_1_2094797_2096215 or NZ_CP016278_1_2209637_2208204 or NZ_CP016278_1_225541_226953 or NZ_CP016278_1_747398_745956
   KEGG R01752; MetaNetX MNXR100310

7. 4-Aminobutyraldehyde:NAD+ oxidoreductase, EC 1.2.1.3, 1.1.1.70
   H2O + NADP + 4-Aminobutanal => 2 H+ + NADPH + GABA  (cytosol)
   Genes: NZ_CP016278_1_1146172_1147626 or NZ_CP016278_1_1242320_1243795 or NZ_CP016278_1_2094797_2096215 or NZ_CP016278_1_2209637_2208204 or NZ_CP016278_1_225541_226953 or NZ_CP016278_1_747398_745956
   KEGG R01986; MetaNetX MNXR94991

8. 4-aminobutanal:NAD+ 1-oxidoreductase, EC 1.2.1.3, 1.1.1.70
   H2O + NAD + 4-Aminobutanal => 2 H+ + NADH + GABA  (cytosol)
   Genes: NZ_CP016278_1_1146172_1147626 or NZ_CP016278_1_1242320_1243795 or NZ_CP016278_1_2094797_2096215 or NZ_CP016278_1_2209637_2208204 or NZ_CP016278_1_225541_226953 or NZ_CP016278_1_747398_745956
   KEGG R02549; MetaNetX MNXR95191

9. Indole-3-acetaldehyde:NAD+ oxidoreductase, EC 1.2.1.3, 1.1.1.70
   H2O + NAD + Indoleacetaldehyde <=> 2 H+ + NADH + Indoleacetate  (cytosol)
   Genes: NZ_CP016278_1_1146172_1147626 or NZ_CP016278_1_1242320_1243795 or NZ_CP016278_1_2094797_2096215 or NZ_CP016278_1_2209637_2208204 or NZ_CP016278_1_225541_226953 or NZ_CP016278_1_747398_745956
   KEGG R02678; MetaNetX MNXR95744

10. 2-Propyn-1-al:NAD+ oxidoreductase, EC 1.2.1.3, 1.1.1.70
   H2O + NAD + 2-Propyn-1-al <=> 2 H+ + NADH + Propynoate  (cytosol)
   Genes: NZ_CP016278_1_1146172_1147626 or NZ_CP016278_1_1242320_1243795 or NZ_CP016278_1_2094797_2096215 or NZ_CP016278_1_2209637_2208204 or NZ_CP016278_1_225541_226953 or NZ_CP016278_1_747398_745956
   KEGG R02940; MetaNetX MNXR107839

11. D-Glucuronolactone:NAD+ oxidoreductase, EC 1.2.1.3, 1.1.1.70
   2 H2O + NAD + Glucurone => 3 H+ + NADH + D-Glucarate  (cytosol)
   Genes: NZ_CP016278_1_1146172_1147626 or NZ_CP016278_1_1242320_1243795 or NZ_CP016278_1_2094797_2096215 or NZ_CP016278_1_2209637_2208204 or NZ_CP016278_1_225541_226953 or NZ_CP016278_1_747398_745956
   KEGG R02957; MetaNetX MNXR95753

12. 4-Trimethylammoniobutanal:NAD+ 1-oxidoreductase, EC 1.2.1.47
   H2O + NAD + 4-Trimethylammoniobutanal <=> 2 H+ + NADH + gamma-butyrobetaine  (cytosol)
   Genes: NZ_CP016278_1_1146172_1147626 or NZ_CP016278_1_1242320_1243795 or NZ_CP016278_1_2094770_2096209 or NZ_CP016278_1_2209637_2208204 or NZ_CP016278_1_225541_226953 or NZ_CP016278_1_747386_745956
   KEGG R03283; MetaNetX MNXR108074

13. 3,4-Dihydroxyphenylacetaldehyde:NAD+ oxidoreductase, EC 1.2.1.5
   H2O + NAD + Protocatechuatealdehyde <=> 2 H+ + NADH + Homoprotocatechuate  (cytosol)
   Genes: NZ_CP016278_1_1146172_1147626 or NZ_CP016278_1_1242269_1243768 or NZ_CP016278_1_2094797_2096215 or NZ_CP016278_1_2209637_2208204 or NZ_CP016278_1_225541_226953 or NZ_CP016278_1_470305_468872 or NZ_CP016278_1_747398_745956
   KEGG R03300; MetaNetX MNXR94831

14. (S)-Methylmalonate semialdehyde:NAD+ oxidoreductase, EC 1.2.1.3, 1.1.1.70
   H2O + NAD + 3-Oxo-2-methylpropanoate <=> 2 H+ + NADH + Methylmalonate  (cytosol)
   Genes: NZ_CP016278_1_1146172_1147626 or NZ_CP016278_1_1242320_1243795 or NZ_CP016278_1_2094797_2096215 or NZ_CP016278_1_2209637_2208204 or NZ_CP016278_1_225541_226953 or NZ_CP016278_1_747398_745956

15. Imidazole acetaldehyde:NAD+ oxidoreductase, EC 1.2.1.3, 1.1.1.70
   H2O + NAD + Imidazole acetaldehyde <=> 2 H+ + NADH + 4-Imidazoleacetate  (cytosol)
   Genes: NZ_CP016278_1_1146172_1147626 or NZ_CP016278_1_1242320_1243795 or NZ_CP016278_1_2094797_2096215 or NZ_CP016278_1_2209637_2208204 or NZ_CP016278_1_225541_226953 or NZ_CP016278_1_747398_745956
   KEGG R04065; MetaNetX MNXR95745

16. 3alpha,7alpha-Dihydroxy-5beta-cholestan-26-al:NAD+ oxidoreductase, EC 1.2.1.3, 1.1.1.70
   H2O + NAD + 3alpha,7alpha-Dihydroxy-5beta-cholestan-26-al <=> 2 H+ + NADH + 3alpha,7alpha-Dihydroxy-5beta-cholestanate  (cytosol)
   Genes: NZ_CP016278_1_1146172_1147626 or NZ_CP016278_1_1242320_1243795 or NZ_CP016278_1_2094797_2096215 or NZ_CP016278_1_2209637_2208204 or NZ_CP016278_1_225541_226953 or NZ_CP016278_1_747398_745956
   KEGG R04506; MetaNetX MNXR108934

17. 3,4-Dihydroxymandelaldehyde:NAD+ oxidoreductase, EC 1.2.1.5
   H2O + NAD + 3,4-Dihydroxymandelaldehyde <=> 2 H+ + NADH + Dihydroxymandelic acid  (cytosol)
   Genes: NZ_CP016278_1_1146172_1147626 or NZ_CP016278_1_1242269_1243768 or NZ_CP016278_1_2094797_2096215 or NZ_CP016278_1_2209637_2208204 or NZ_CP016278_1_225541_226953 or NZ_CP016278_1_747386_745956
   KEGG R04882; MetaNetX MNXR109188

18. 3-Methoxy-4-hydroxyphenylglycolaldehyde:NAD+ oxidoreductase, EC 1.2.1.5
   H2O + NAD + 3-Methoxy-4-hydroxyphenylglycolaldehyde <=> 2 H+ + NADH + Vanillylmandelic acid  (cytosol)
   Genes: NZ_CP016278_1_1146172_1147626 or NZ_CP016278_1_1242269_1243768 or NZ_CP016278_1_2094797_2096215 or NZ_CP016278_1_2209637_2208204 or NZ_CP016278_1_225541_226953 or NZ_CP016278_1_747386_745956
   KEGG R04891; MetaNetX MNXR109196

19. 5-Hydroxyindoleacetaldehyde:NAD+ oxidoreductase, EC 1.2.1.3, 1.1.1.70
   H2O + NAD + 5-Hydroxyindoleacetaldehyde <=> 2 H+ + NADH + 5-Hydroxyindoleacetate  (cytosol)
   Genes: NZ_CP016278_1_1146172_1147626 or NZ_CP016278_1_1242320_1243795 or NZ_CP016278_1_2094797_2096215 or NZ_CP016278_1_2209637_2208204 or NZ_CP016278_1_225541_226953 or NZ_CP016278_1_747398_745956
   KEGG R04903; MetaNetX MNXR109205

20. N4-Acetylaminobutanal:NAD+ oxidoreductase, EC 1.2.1.3, 1.1.1.70
   H2O + NAD + N4-Acetylaminobutanal <=> 2 H+ + NADH + 4-Acetamidobutanoate  (cytosol)
   Genes: NZ_CP016278_1_1146172_1147626 or NZ_CP016278_1_1242320_1243795 or NZ_CP016278_1_2094797_2096215 or NZ_CP016278_1_2209637_2208204 or NZ_CP016278_1_225541_226953 or NZ_CP016278_1_747398_745956
   KEGG R05050; MetaNetX MNXR101805

21. Chloroacetaldehyde:NAD+ oxidoreductase, EC 1.2.1.3, 1.1.1.70
   H2O + NAD + 2-Chloroethanal <=> 2 H+ + NADH + Chloroacetic acid  (cytosol)
   Genes: NZ_CP016278_1_1146172_1147626 or NZ_CP016278_1_1242320_1243795 or NZ_CP016278_1_2094797_2096215 or NZ_CP016278_1_2209637_2208204 or NZ_CP016278_1_225541_226953 or NZ_CP016278_1_747398_745956
   KEGG R05286; MetaNetX MNXR109457

22. Aldehyde:NAD+ oxidoreductase, EC 1.2.1.3, 1.1.1.70
   H2O + NAD + Perillaldehyde <=> 2 H+ + NADH + Perillic acid  (cytosol)
   Genes: NZ_CP016278_1_1146172_1147626 or NZ_CP016278_1_1242320_1243795 or NZ_CP016278_1_2094797_2096215 or NZ_CP016278_1_2209637_2208204 or NZ_CP016278_1_225541_226953 or NZ_CP016278_1_747398_745956
   KEGG R06366; MetaNetX MNXR110183

23. FACOAL140(ISO), EC 6.2.1.3
   ATP + CoA + fa1 => PPi + AMP + fa1coa  (cytosol)
   Genes: NZ_CP016278_1_2692444_2694141 or NZ_CP016278_1_3506630_3508318

24. FACOAL150(anteiso), EC 6.2.1.3
   ATP + CoA + fa4 => PPi + AMP + fa4coa  (cytosol)
   Genes: NZ_CP016278_1_2692444_2694141 or NZ_CP016278_1_3506630_3508318

25. FACOAL150(ISO), EC 6.2.1.3
   ATP + CoA + fa3 => PPi + AMP + fa3coa  (cytosol)
   Genes: NZ_CP016278_1_2692444_2694141 or NZ_CP016278_1_3506630_3508318

26. FACOAL160(ISO), EC 6.2.1.3
   ATP + CoA + fa6 => PPi + AMP + fa6coa  (cytosol)
   Genes: NZ_CP016278_1_2692444_2694141 or NZ_CP016278_1_3506630_3508318

27. FACOAL170(anteiso), EC 6.2.1.3
   ATP + CoA + fa12 => PPi + AMP + fa12coa  (cytosol)
   Genes: NZ_CP016278_1_2692444_2694141 or NZ_CP016278_1_3506630_3508318

28. FACOAL170(ISO), EC 6.2.1.3
   ATP + CoA + fa11 => PPi + AMP + fa11coa  (cytosol)
   Genes: NZ_CP016278_1_2692444_2694141 or NZ_CP016278_1_3506630_3508318

29. acyl-coenzyme A ligase, EC 6.2.1.3
   ATP + CoA + Myristic acid => PPi + H+ + AMP + Myristoyl-CoA  (cytosol)
   Genes: NZ_CP016278_1_2692444_2694141 or NZ_CP016278_1_3506630_3508318

30. Rubredoxin:NAD+ oxidoreductase, EC 1.18.1.3
   H+ + NAD + 2 Reduced rubredoxin <=> NADH + 2 Oxidized rubredoxin  (cytosol)

31. fatty-acid-CoA ligase (decanoate transport via vectoral Co-A coupling), EC 6.2.1.3
   ATP [cytosol] + CoA [cytosol] + H+ [extracellular space] + Decanoate [extracellular space] => PPi [cytosol] + 2 H+ [cytosol] + AMP [cytosol] + Decanoyl-CoA [cytosol]
   Genes: NZ_CP016278_1_2692444_2694141 or NZ_CP016278_1_3506630_3508318

32. fatty-acid-CoA ligase (dodecanoate transport via vectoral Co-A coupling), EC 6.2.1.3
   ATP [cytosol] + CoA [cytosol] + H+ [extracellular space] + ddca [extracellular space] => PPi [cytosol] + 2 H+ [cytosol] + AMP [cytosol] + Lauroyl-CoA [cytosol]
   Genes: NZ_CP016278_1_2692444_2694141 or NZ_CP016278_1_3506630_3508318

33. fatty-acid-CoA ligase (tetradecanoate transport via vectoral Co-A coupling), EC 6.2.1.3
   ATP [cytosol] + CoA [cytosol] + H+ [extracellular space] + Myristic acid [extracellular space] => PPi [cytosol] + 2 H+ [cytosol] + AMP [cytosol] + Myristoyl-CoA [cytosol]
   Genes: NZ_CP016278_1_2692444_2694141 or NZ_CP016278_1_3506630_3508318

34. fatty-acid-CoA ligase (tetradecenoate transport via vectoral Co-A coupling), EC 6.2.1.3
   ATP [cytosol] + CoA [cytosol] + H+ [extracellular space] + tetradecenoate [extracellular space] => PPi [cytosol] + H+ [cytosol] + AMP [cytosol] + Tetradecenoyl-CoA [cytosol]
   Genes: NZ_CP016278_1_2692444_2694141 or NZ_CP016278_1_3506630_3508318

35. fatty-acid-CoA ligase (hexadecanoate transport via vectoral Co-A coupling), EC 6.2.1.3
   ATP [cytosol] + CoA [cytosol] + H+ [extracellular space] + Palmitate [extracellular space] => PPi [cytosol] + 2 H+ [cytosol] + AMP [cytosol] + Palmitoyl-CoA [cytosol]
   Genes: NZ_CP016278_1_2692444_2694141 or NZ_CP016278_1_3506630_3508318

36. fatty-acid-CoA ligase (hexadecenoate transport via vectoral Co-A coupling), EC 6.2.1.3
   ATP [cytosol] + CoA [cytosol] + H+ [extracellular space] + hexadecenoate [extracellular space] => PPi [cytosol] + H+ [cytosol] + AMP [cytosol] + Hexadecenoyl-CoA [cytosol]
   Genes: NZ_CP016278_1_2692444_2694141 or NZ_CP016278_1_3506630_3508318

37. fatty-acid-CoA ligase (octadecanoate transport via vectoral Co-A coupling), EC 6.2.1.3
   ATP [cytosol] + CoA [cytosol] + H+ [extracellular space] + ocdca [extracellular space] => PPi [cytosol] + 2 H+ [cytosol] + AMP [cytosol] + strcoa [cytosol]
   Genes: NZ_CP016278_1_2692444_2694141 or NZ_CP016278_1_3506630_3508318

38. fatty-acid-CoA ligase (octadecenoate transport via vectoral Co-A coupling), EC 6.2.1.3
   ATP [cytosol] + CoA [cytosol] + H+ [extracellular space] + octadecenoate [extracellular space] => PPi [cytosol] + H+ [cytosol] + AMP [cytosol] + Octadecenoyl-CoA [cytosol]
   Genes: NZ_CP016278_1_2692444_2694141 or NZ_CP016278_1_3506630_3508318

39. fatty-acid-CoA ligase (hexanoate transport via vectoral Co-A coupling), EC 6.2.1.3
   ATP [cytosol] + CoA [cytosol] + H+ [extracellular space] + Hexanoate [extracellular space] => PPi [cytosol] + 2 H+ [cytosol] + AMP [cytosol] + Hexanoyl-CoA [cytosol]
   Genes: NZ_CP016278_1_2692444_2694141 or NZ_CP016278_1_3506630_3508318

40. fatty-acid-CoA ligase (octanoate transport via vectoral Co-A coupling), EC 6.2.1.3
   ATP [cytosol] + CoA [cytosol] + H+ [extracellular space] + octanoate [extracellular space] => PPi [cytosol] + 2 H+ [cytosol] + AMP [cytosol] + Octanoyl-CoA [cytosol]
   Genes: NZ_CP016278_1_2692444_2694141 or NZ_CP016278_1_3506630_3508318

41. fatty-acid--CoA ligase (octadecynoate), EC 6.2.1.3
   ATP + CoA + octadecynoate => PPi + AMP + Octadecynoyl-CoA  (cytosol)
   Genes: NZ_CP016278_1_2692444_2694141 or NZ_CP016278_1_3506630_3508318

42. acyl-coenzyme A ligase, EC 6.2.1.3
   ATP + CoA + ocdca => PPi + H+ + AMP + strcoa  (cytosol)
   Genes: NZ_CP016278_1_2692444_2694141 or NZ_CP016278_1_3506630_3508318
   MetaNetX MNXR99164

43. acyl-coenzyme A ligase, EC 6.2.1.3
   ATP + CoA + ddca => PPi + H+ + AMP + Lauroyl-CoA  (cytosol)
   Genes: NZ_CP016278_1_2692444_2694141 or NZ_CP016278_1_3506630_3508318
   MetaNetX MNXR120051

44. fatty-acid--CoA ligase (decanoate), peroxisomal, EC 6.2.1.3
   ATP + CoA + Decanoate => PPi + H+ + AMP + Decanoyl-CoA  (cytosol)
   Genes: NZ_CP016278_1_2692444_2694141 or NZ_CP016278_1_3506630_3508318
   MetaNetX MNXR118203

45. 1-octanal dehydrogenase (NAD+), EC 1.2.1.3, 1.1.1.70
   H2O + NAD + octanal <=> 2 H+ + NADH + octanoate  (cytosol)
   Genes: NZ_CP016278_1_1146172_1147626 or NZ_CP016278_1_1242320_1243795 or NZ_CP016278_1_2094797_2096215 or NZ_CP016278_1_2209637_2208204 or NZ_CP016278_1_225541_226953 or NZ_CP016278_1_747398_745956
   MetaNetX MNXR95760

46. octanoyl-CoA ligase, EC 6.2.1.3
   ATP + CoA + octanoate => PPi + H+ + AMP + Octanoyl-CoA  (cytosol)
   Genes: NZ_CP016278_1_2692444_2694141 or NZ_CP016278_1_3506630_3508318
   MetaNetX MNXR99205

47. fatty aldehyde dehydrogenase, EC 1.2.1.3, 1.1.1.70
   H2O + NAD + 1-Octanal <=> 2 H+ + NADH + octanoate  (cytosol)
   Genes: NZ_CP016278_1_1146172_1147626 or NZ_CP016278_1_1242320_1243795 or NZ_CP016278_1_2094797_2096215 or NZ_CP016278_1_2209637_2208204 or NZ_CP016278_1_225541_226953 or NZ_CP016278_1_747398_745956

48. fatty-acid--CoA ligase (Iso-C16:1), EC 6.2.1.3
   ATP + CoA + Fatty acid (Iso-C16:1) <=> PPi + H+ + AMP + Iso-C16:1 CoA  (cytosol)
   Genes: NZ_CP016278_1_2692444_2694141 or NZ_CP016278_1_3506630_3508318

49. fatty-acid--CoA ligase (anteiso-C17:1), EC 6.2.1.3
   ATP + CoA + Fatty acid (Anteiso-C17:1) <=> PPi + H+ + AMP + Anteiso-C17:1 CoA  (cytosol)
   Genes: NZ_CP016278_1_2692444_2694141 or NZ_CP016278_1_3506630_3508318

50. fatty-acid--CoA ligase (Iso-C17:1), EC 6.2.1.3
   ATP + CoA + Fatty acid (Iso-C17:1) <=> PPi + H+ + AMP + Iso-C17:1 CoA  (cytosol)
   Genes: NZ_CP016278_1_2692444_2694141 or NZ_CP016278_1_3506630_3508318

51. fatty-acid--CoA ligase (Iso-C14:0), EC 6.2.1.3
   ATP + CoA + fa1 => PPi + AMP + Iso-C14:0 CoA  (cytosol)
   Genes: NZ_CP016278_1_2692444_2694141 or NZ_CP016278_1_3506630_3508318

52. fatty-acid--CoA ligase (anteiso-C15:0), EC 6.2.1.3
   ATP + CoA + fa4 => PPi + AMP + Anteiso-C15:0 CoA  (cytosol)
   Genes: NZ_CP016278_1_2692444_2694141 or NZ_CP016278_1_3506630_3508318

53. fatty-acid--CoA ligase (Iso-C15:0), EC 6.2.1.3
   ATP + CoA + fa3 => PPi + AMP + Iso-C15:0 CoA  (cytosol)
   Genes: NZ_CP016278_1_2692444_2694141 or NZ_CP016278_1_3506630_3508318

54. fatty-acid--CoA ligase (Iso-C16:0), EC 6.2.1.3
   ATP + CoA + fa6 => PPi + AMP + Iso-C16:0 CoA  (cytosol)
   Genes: NZ_CP016278_1_2692444_2694141 or NZ_CP016278_1_3506630_3508318

55. fatty-acid--CoA ligase (Iso-C17:0), EC 6.2.1.3
   ATP + CoA + fa11 => PPi + AMP + Iso-C17:0 CoA  (cytosol)
   Genes: NZ_CP016278_1_2692444_2694141 or NZ_CP016278_1_3506630_3508318

56. acyl coa transferase (c18:1(c9)), EC 6.2.1.3
   ATP + CoA + Oleate => PPi + H+ + AMP + cis-octadec-9-enoyl-coa  (cytosol)
   Genes: NZ_CP016278_1_2692444_2694141 or NZ_CP016278_1_3506630_3508318
   MetaNetX MNXR122919

57. 3-Butyn-1-al:NAD+ oxidoreductase, EC 1.2.1.3, 1.1.1.70
   H2O + NAD + 3-Butyn-1-al <=> 2 H+ + NADH + 3-Butynoate  (cytosol)
   Genes: NZ_CP016278_1_1146172_1147626 or NZ_CP016278_1_1242320_1243795 or NZ_CP016278_1_2094797_2096215 or NZ_CP016278_1_2209637_2208204 or NZ_CP016278_1_225541_226953 or NZ_CP016278_1_747398_745956

Genes: NZ_CP016278_1_1146172_1147626, NZ_CP016278_1_1242320_1243795, NZ_CP016278_1_2094797_2096215, NZ_CP016278_1_2209637_2208204, NZ_CP016278_1_225541_226953, NZ_CP016278_1_470305_468872, NZ_CP016278_1_747386_745956, NZ_CP016278_1_1242269_1243768, NZ_CP016278_1_747398_745956, NZ_CP016278_1_2692444_2694141, NZ_CP016278_1_3506630_3508318, NZ_CP016278_1_2094770_2096209